698951.3 (emmamglass/bacterialvaginosis_interactions): Glycerolipid metabolism
Organism: Gardnerella vaginalis 75712
6 reactions and 7 genes.
The model file names no subsystems; reactions are grouped by the subsystem or pathway that their identifiers have in BiGG, VMH, KEGG or MetaCyc, so a group may be only a fragment of its pathway.
Identifiers like pbw:D172_005850 are KEGG genes, often of other species, which seem to stand in for this genome's matching genes.

reaction | equation | compartment | EC | gene rule | PMID
rxn15315_c: Triacylglycerol acylhydrolase | Triglyceride + H2O <-> 1,2-Diacyl-sn-glycerol + Fatty acid + H+ | cytosol | 3.1.1.3 | pbw:D172_005850 | -
rxn00610_c: Sn-Glycerol-3-Phosphate Phosphohydrolase | Glycerol-3-phosphate + H2O -> Glycerol + Phosphate | cytosol | 3.1.3.21 | gvh:HMPREF9231_0959 or goq:ACH46_11765 | -
rxn06850_c: Phosphatidylglycerol:Membrane-Derived-Oligosaccharide-D-Glucose Glycerophosphotransferase | Diglucosyl-diacylglycerol + Phosphatidylglycerol <-> Glycerophosphoglycoglycerolipid + 1,2-Diacyl-sn-glycerol | cytosol | 2.7.8.20 | ctet:BN906_02139 | -
rxn15536_c: Diacylglycerol Acylhydrolase | 1,2-Diacyl-sn-glycerol + H2O <-> Carboxylic acid + Glyceride + H+ | cytosol | 3.1.1.3, 3.1.1.79 | pbw:D172_005850 | -
rxn06139_c: ATP:1,2-diacylglycerol 3-phosphotransferase | ATP + 1,2-Diacyl-sn-glycerol <-> 1,2-diacyl-sn-glycerol 3-phosphate + ADP + H+ | cytosol | 2.7.1.107 | apr:Apre_0330 or bdn:BBDE_0462 | -
rxn06219_c: UDPglucose:1,2-diacylglycerol 3-D-glucosyltransferase | UDP-glucose + 1,2-Diacyl-sn-glycerol <-> Glcbeta1->3acyl2Gro + UDP | cytosol | 2.4.1.157, 2.4.1.336 | gvg:HMPREF0421_20434 | -

Genes: pbw:D172_005850, gvh:HMPREF9231_0959, goq:ACH46_11765, apr:Apre_0330, bdn:BBDE_0462, gvg:HMPREF0421_20434, ctet:BN906_02139